allOutput (diCenzo-GC/S_meliloti_pSymA_swapping): Histidine metabolism
Organism: an organism or community that the file does not name
16 reactions and 25 genes.
The model file names no subsystems; reactions are grouped by the subsystem or pathway that their identifiers have in BiGG, VMH, KEGG or MetaCyc, so a group may be only a fragment of its pathway.

- H2O + NAD + Imidazole acetaldehyde -> 2 H+ + NADH + 4-Imidazoleacetate in the cytosol. Imidazole acetaldehyde:NAD+ oxidoreductase (EC 1.2.1.3), encoded by sma0796 or sma0220.
- H2O + 4-Imidazolone-5-propanoate -> N-Formimino-L-glutamate in the cytosol. 4-imidazolone-5-propanoate amidohydrolase (EC 3.5.2.7), encoded by smb21166.
- H2O + N-Formimino-L-glutamate <-> N-Formyl-L-glutamate + NH3 in the cytosol. N-Formimino-L-glutamate iminohydrolase (EC 3.5.3.13), encoded by smc00673.
- H2O + N-Formyl-L-glutamate <-> Formate + L-Glutamate in the cytosol. N-Formyl-L-glutamate amidohydrolase (EC 3.5.1.68), encoded by smb21164.
- 2-Oxoglutarate + L-histidinol-phosphate <-> L-Glutamate + imidazole acetol-phosphate in the cytosol. 5-Amino-2-oxopentanoate:2-oxoglutarate aminotransferase (EC 2.6.1.9), encoded by smc03885 and (smc02393 or smc00710 or sma0387).
- 4-Imidazolone-5-propanoate <-> H2O + Urocanate in the cytosol. 4,5-Dihydro-4-oxo-5-imidazolepropanoate hydro-lyase (EC 4.2.1.49), encoded by smb21163.
- ATP + PRPP -> PPi + Phosphoribosyl-ATP in the cytosol. 1-(5-Phospho-D-ribosyl)-ATP:pyrophosphate phosphoribosyl-transferase (EC 2.4.2.17), encoded by smc00917 and smc00918.
- H2O + Phosphoribosyl-ATP -> PPi + Phosphoribosyl-AMP in the cytosol. Phosphoribosyl-ATP pyrophosphohydrolase (EC 3.6.1.31), encoded by smc02568 and smc01004.
- H2O + Phosphoribosyl-AMP <-> phosphoribosylformiminoaicar-phosphate in the cytosol. 1-(5-phospho-D-ribosyl)-AMP 1,6-hydrolase (EC 3.5.4.19), encoded by smc02568 and smc01004.
- phosphoribosylformiminoaicar-phosphate <-> phosphoribulosylformimino-AICAR-phosphate in the cytosol. N-(5'-Phospho-D-ribosylformimino)-5-amino-1- (EC 5.3.1.16), encoded by smc02570.
- L-Glutamine + phosphoribulosylformimino-AICAR-phosphate -> H+ + L-Glutamate + AICAR + D-erythro-imidazol-glycerol-phosphate in the cytosol. Imidazole-glycerol-3-phosphate synthase (EC 2.4.2.-, 4.1.3.-, 4.3.2.10), encoded by smc02569 and smc02572.
- D-erythro-imidazol-glycerol-phosphate -> H2O + imidazole acetol-phosphate in the cytosol. D-erythro-1-(Imidazol-4-yl)glycerol 3-phosphate hydro-lyase (EC 4.2.1.19), encoded by smc02574.
- H2O + L-histidinol-phosphate -> H+ + Phosphate + L-Histidinol in the cytosol. L-Histidinol-phosphate phosphohydrolase (EC 3.1.3.15), encoded by sma0483 or smc04042.
- NAD + L-Histidinol <-> H+ + NADH + L-Histidinal in the cytosol. L-Histidinol:NAD+ oxidoreductase (EC 1.1.1.23), encoded by sma0398 or smc02307.
- H2O + NAD + L-Histidinal -> 2 H+ + NADH + L-Histidine in the cytosol. L-Histidinal:NAD+ oxidoreductase (EC 1.1.1.23), encoded by sma0398 or smc02307.
- L-Histidine -> NH3 + Urocanate in the cytosol. L-Histidine ammonia-lyase (EC 4.3.1.3), encoded by smb21165 or smc00669 or sma0306.